One subsystem of AGORA2 Escherichia coli KTE47, a genome-scale metabolic model of Escherichia coli KTE47, version 2.01: 12 reactions and 22 genes.

- D-Glutamate ⇌ 5-Oxo-D-proline + H2O in the cytosol. D-Glutamate hydro-lyase (cyclizing), encoded by A1S3_RS07920.
- D-Glutamate ⇌ L-glutamate in the cytosol. glutamate racemase (EC 5.1.1.3), encoded by 1182654.3.4761.peg.
- 4-Aminobutanoate + 2-Oxoglutarate ⇌ L-glutamate + Succinic semialdehyde in the cytosol. 4-aminobutyrate transaminase (EC 2.6.1.19), encoded by A1S3_RS07745.
- 2-Oxoglutarate + L-alanine ⇌ L-glutamate + Pyruvate in the cytosol. L-Alanine Transaminase (EC 2.6.1.2), encoded by 1182654.3.2851.peg.
- ATP + L-glutamate + H+ ⇌ ADP + L-Glutamyl 1-phosphate in the cytosol. ATP:L-glutamate 1-phosphotransferase, encoded by WP_000111269.1 or A1S3_RS06330.
- ATP + L-glutamate + Ammonium → ADP + L-glutamine + H+ + phosphate in the cytosol. Glutamine Synthetase (EC 6.3.1.2), encoded by 1182654.3.4650_18.peg.
- L-glutamine + H2O → L-glutamate + Ammonium in the cytosol. glutaminase (EC 1.4.1.13, 1.4.7.1, 3.5.1.2, 3.5.1.38, 4.3.3.6, 6.3.4.2, 6.3.5.2, 6.3.5.4, 6.3.5.5), encoded by 1182654.3.1970.peg or 1182654.3.901.peg.
- L-glutamate + H+ → 4-Aminobutanoate + CO2 in the cytosol. Glutamate Decarboxylase (EC 4.1.1.15), encoded by (A1S3_RS13415 or A1S3_RS03135) or (WP_000978667.1 or WP_001295380.1).
- 2 L-glutamate + NADP+ ⇌ 2-Oxoglutarate + L-glutamine + H+ + NADPH in the cytosol. L-Glutamate:NADP+ oxidoreductase (transaminating) (EC 1.4.1.13), encoded by A1S3_RS04745 and (A1S3_RS07860 or A1S3_RS04740).
- 2-Oxoglutarate + L-glutamine + H+ + NADH → 2 L-glutamate + NAD+ in the cytosol. glutamate synthase (NADH2) (EC 1.4.1.13), encoded by 1182654.3.3000_2.peg or 1182654.3.3139_2.peg or 1182654.3.3426_2.peg or 1182654.3.3797_1.peg or 1182654.3.3798_2.peg.
- 1-Pyrroline-5-carboxylate + 2 H2O + NAD+ → L-glutamate + H+ + NADH in the cytosol. 1-pyrroline-5-carboxylate dehydrogenase (EC 1.5.1.12), encoded by A1S3_RS15875.
- L-Glutamate 5-semialdehyde + H2O + NAD+ → L-glutamate + 2 H+ + NADH in the cytosol. 1-pyrroline-5-carboxylate dehydrogenase (EC 1.5.1.12), encoded by A1S3_RS15875.

Genes: A1S3_RS07745, 1182654.3.2851.peg, WP_000111269.1, A1S3_RS06330, 1182654.3.4650_18.peg, A1S3_RS13415, A1S3_RS03135, WP_000978667.1, WP_001295380.1, A1S3_RS07920, 1182654.3.1970.peg, 1182654.3.901.peg, A1S3_RS04745, A1S3_RS07860, A1S3_RS04740, 1182654.3.4761.peg, 1182654.3.3000_2.peg, 1182654.3.3139_2.peg, 1182654.3.3426_2.peg, 1182654.3.3797_1.peg, 1182654.3.3798_2.peg, A1S3_RS15875

Subsystem: Glutamate metabolism